A KEGG organism pathway
Organism: Pediococcus pentosaceus ATCC 25745 (Prokaryotes > Bacteria > Bacilli > Pediococcus)
Projected from a reference pathway through KEGG orthologs, so not all of it need apply to this organism.

Reaction sequence 1:
(1) ADP => dADP. dADP + Thioredoxin disulfide + H2O <=> Thioredoxin + ADP (R02017, EC 1.17.4.1). Catalysed by ribonucleoside-diphosphate reductase alpha chain: PEPE_1488; ribonucleoside-diphosphate reductase beta chain: PEPE_1489.
(2) dADP <=> dATP. ATP + dADP <=> ADP + dATP (R01137, EC 2.7.4.6). Catalysed by nucleoside-diphosphate kinase: PEPE_1051, PEPE_1644.
(3) New starting compound: GDP => dGDP. dGDP + Thioredoxin disulfide + H2O <=> GDP + Thioredoxin (R02019, EC 1.17.4.1). Catalysed by ribonucleoside-diphosphate reductase alpha chain: PEPE_1488; ribonucleoside-diphosphate reductase beta chain: PEPE_1489.
(4) dGDP <=> dGTP. ATP + dGDP <=> ADP + dGTP (R01857, EC 2.7.4.6). Catalysed by nucleoside-diphosphate kinase: PEPE_1051, PEPE_1644.
(5) New starting compound: CDP => dCDP. dCDP + Thioredoxin disulfide + H2O <=> Thioredoxin + CDP (R02024, EC 1.17.4.1). Catalysed by ribonucleoside-diphosphate reductase alpha chain: PEPE_1488; ribonucleoside-diphosphate reductase beta chain: PEPE_1489.
(6) dCDP <=> dCTP. ATP + dCDP <=> ADP + dCTP (R02326, EC 2.7.4.6). Catalysed by nucleoside-diphosphate kinase: PEPE_1051, PEPE_1644.
(7) New starting compound: UDP <=> dUDP. dUDP + Thioredoxin disulfide + H2O <=> Thioredoxin + UDP (R02018, EC 1.17.4.1). Catalysed by ribonucleoside-diphosphate reductase alpha chain: PEPE_1488; ribonucleoside-diphosphate reductase beta chain: PEPE_1489.
(8) dUDP <=> dUTP. ATP + dUDP <=> ADP + dUTP (R02331, EC 2.7.4.6). Catalysed by nucleoside-diphosphate kinase: PEPE_1051, PEPE_1644.

Reaction sequence 2:
(1) UDP <=> dUDP. Reaction R02018 (PEPE_1488, PEPE_1489), as in step 7 of reaction sequence 1.
(2) dUDP <=> dUTP. Reaction R02331 (PEPE_1051, PEPE_1644), as in step 8 of reaction sequence 1.
(3) dUTP => dUMP. dUTP + H2O <=> dUMP + Diphosphate (R02100, EC 3.6.1.23). Catalysed by dUTP diphosphatase: PEPE_1504.
(4) dUMP => dTMP. dUMP + 5,10-Methylenetetrahydrofolate <=> Dihydrofolate + dTMP (R02101, EC 2.1.1.45). Catalysed by thymidylate synthase: PEPE_1070.
(5) dTMP => dTDP. ATP + dTMP <=> ADP + dTDP (R02094, EC 2.7.4.9). Catalysed by dTMP kinase: PEPE_1481.
(6) dTDP <=> dTTP. ATP + dTDP <=> ADP + dTTP (R02093, EC 2.7.4.6). Catalysed by nucleoside-diphosphate kinase: PEPE_1051, PEPE_1644.

Reaction sequence 3:
(1) IMP => Xanthosine 5'-phosphate. IMP + NAD+ + H2O <=> Xanthosine 5'-phosphate + NADH + H+ (R01130, EC 1.1.1.205). Catalysed by IMP dehydrogenase: PEPE_1719.
(2) Xanthosine 5'-phosphate => GMP. ATP + Xanthosine 5'-phosphate + Ammonia <=> AMP + Diphosphate + GMP (R01230, EC 6.3.5.2). Catalysed by GMP synthase (glutamine-hydrolysing): PEPE_0412. Alternatively: ATP + Xanthosine 5'-phosphate + L-Glutamine + H2O <=> AMP + Diphosphate + GMP + L-Glutamate (R01231, EC 6.3.5.2). Catalysed by GMP synthase (glutamine-hydrolysing): PEPE_0412.
(3) GMP <=> GDP. ATP + GMP <=> ADP + GDP (R00332, EC 2.7.4.8). Catalysed by guanylate kinase: PEPE_0385, PEPE_0825.
(4) GDP <=> GTP. ATP + GDP <=> ADP + GTP (R00330, EC 2.7.4.6). Catalysed by nucleoside-diphosphate kinase: PEPE_1051, PEPE_1644.

Reaction sequence 4:
(1) UMP <=> UDP. ATP + UMP <=> ADP + UDP (R00158, EC 2.7.4.22). Catalysed by uridylate kinase: PEPE_0879.
(2) UDP <=> UTP. ATP + UDP <=> ADP + UTP (R00156, EC 2.7.4.6). Catalysed by nucleoside-diphosphate kinase: PEPE_1051, PEPE_1644.
(3) UTP => CTP. ATP + UTP + Ammonia <=> ADP + Orthophosphate + CTP (R00571, EC 6.3.4.2). Catalysed by CTP synthase: PEPE_1571. Alternatively: ATP + UTP + L-Glutamine + H2O <=> ADP + Orthophosphate + CTP + L-Glutamate (R00573, EC 6.3.4.2). Catalysed by CTP synthase: PEPE_1571.
(4) CTP <=> CDP. ATP + CDP <=> ADP + CTP (R00570, EC 2.7.4.6). Catalysed by nucleoside-diphosphate kinase: PEPE_1051, PEPE_1644.

Reaction sequence 5:
(1) IMP => N6-(1,2-Dicarboxyethyl)-AMP. GTP + IMP + L-Aspartate <=> GDP + Orthophosphate + N6-(1,2-Dicarboxyethyl)-AMP (R01135, EC 6.3.4.4). Catalysed by adenylosuccinate synthase: PEPE_1247.
(2) N6-(1,2-Dicarboxyethyl)-AMP => AMP. N6-(1,2-Dicarboxyethyl)-AMP <=> Fumarate + AMP (R01083, EC 4.3.2.2). Catalysed by adenylosuccinate lyase: PEPE_1246.
(3) AMP <=> ADP. ATP + AMP <=> 2 ADP (R00127, EC 2.7.4.3). Catalysed by adenylate kinase: PEPE_1397.
(4) ADP <=> ATP. ATP + NDP <=> ADP + Nucleoside triphosphate (R00331, EC 2.7.4.6). Catalysed by nucleoside-diphosphate kinase: PEPE_1051, PEPE_1644.

Further reactions:
  Adenine <=> AMP. AMP + Diphosphate <=> Adenine + 5-Phospho-alpha-D-ribose 1-diphosphate (R00190, EC 2.4.2.7). Catalysed by adenine phosphoribosyltransferase: PEPE_1129.
  Hypoxanthine => IMP. IMP + Diphosphate <=> Hypoxanthine + 5-Phospho-alpha-D-ribose 1-diphosphate (R01132, EC 2.4.2.8). Catalysed by hypoxanthine phosphoribosyltransferase: PEPE_1546.
  GMP => IMP. IMP + Ammonia + NADP+ <=> GMP + NADPH + H+ (R01134, EC 1.7.1.7). Catalysed by GMP reductase: PEPE_0595.
  Guanine => GMP. GMP + Diphosphate <=> Guanine + 5-Phospho-alpha-D-ribose 1-diphosphate (R01229, EC 2.4.2.22, 2.4.2.8). Catalysed by hypoxanthine phosphoribosyltransferase: PEPE_1546; xanthine phosphoribosyltransferase: PEPE_1374.
  dGMP <=> dGDP. ATP + dGMP <=> ADP + dGDP (R02090, EC 2.7.4.8). Catalysed by guanylate kinase: PEPE_0385, PEPE_0825.
  Cytosine => Uracil. Cytosine + H2O <=> Uracil + Ammonia (R00974, EC 3.5.4.1). Catalysed by cytosine/creatinine deaminase: PEPE_0241.
  Uracil => UMP. UMP + Diphosphate <=> Uracil + 5-Phospho-alpha-D-ribose 1-diphosphate (R00966, EC 2.4.2.9). Catalysed by uracil phosphoribosyltransferase: PEPE_1326; pyrimidine operon attenuation protein / uracil phosphoribosyltransferase: PEPE_0942.
  Uridine => UMP. ATP + Uridine <=> ADP + UMP (R00964, EC 2.7.1.48). Catalysed by uridine kinase: PEPE_0724.
  Uridine => UMP. GTP + Uridine <=> GDP + UMP (R00968, EC 2.7.1.48). Catalysed by uridine kinase: PEPE_0724.
  Cytidine => CMP. ATP + Cytidine <=> ADP + CMP (R00513, EC 2.7.1.48). Catalysed by uridine kinase: PEPE_0724.
  CMP <=> CDP. ATP + CMP <=> ADP + CDP (R00512, EC 2.7.4.25). Catalysed by CMP/dCMP kinase: PEPE_1080.
  Cytidine => CMP. GTP + Cytidine <=> GDP + CMP (R00517, EC 2.7.1.48). Catalysed by uridine kinase: PEPE_0724.
  dCMP => dUMP. dCMP + H2O <=> dUMP + Ammonia (R01663, EC 3.5.4.12). Catalysed by dCMP deaminase: PEPE_1150.
  dUMP => dUDP. ATP + dUMP <=> ADP + dUDP (R02098, EC 2.7.4.9). Catalysed by dTMP kinase: PEPE_1481.
  Deoxyuridine => dUMP. ATP + Deoxyuridine <=> ADP + dUMP (R02099, EC 2.7.1.21). Catalysed by thymidine kinase: PEPE_1331.
  dCMP <=> dCDP. ATP + dCMP <=> ADP + dCDP (R01665, EC 2.7.4.25). Catalysed by CMP/dCMP kinase: PEPE_1080.
  Thymidine => dTMP. ATP + Thymidine <=> ADP + dTMP (R01567, EC 2.7.1.21). Catalysed by thymidine kinase: PEPE_1331.
  Xanthine => Xanthosine 5'-phosphate. Xanthosine 5'-phosphate + Diphosphate <=> Xanthine + 5-Phospho-alpha-D-ribose 1-diphosphate (R02142, EC 2.4.2.22, 2.4.2.8). Catalysed by hypoxanthine phosphoribosyltransferase: PEPE_1546; xanthine phosphoribosyltransferase: PEPE_1374.
  ATP => dATP. ATP + Formate <=> dATP + CO2 + H2O (R11634, EC 1.1.98.6). Catalysed by ribonucleoside-triphosphate reductase (formate): PEPE_0484.
  GTP => dGTP. GTP + Formate <=> dGTP + CO2 + H2O (R11633, EC 1.1.98.6). Catalysed by ribonucleoside-triphosphate reductase (formate): PEPE_0484.
  UTP => dUTP. UTP + Formate <=> dUTP + CO2 + H2O (R11635, EC 1.1.98.6). Catalysed by ribonucleoside-triphosphate reductase (formate): PEPE_0484.
  CTP => dCTP. CTP + Formate <=> dCTP + CO2 + H2O (R11636, EC 1.1.98.6). Catalysed by ribonucleoside-triphosphate reductase (formate): PEPE_0484.
  XTP => Xanthosine 5'-phosphate. XTP + H2O <=> Xanthosine 5'-phosphate + Diphosphate (R02720, EC 3.6.1.66). Catalysed by XTP/dITP diphosphohydrolase: PEPE_1256.
  dIDP <=> dITP. ATP + dIDP <=> ADP + dITP (R03530, EC 2.7.4.6). Catalysed by nucleoside-diphosphate kinase: PEPE_1051, PEPE_1644.
  dITP => 2'-Deoxyinosine 5'-phosphate. dITP + H2O <=> 2'-Deoxyinosine 5'-phosphate + Diphosphate (R03531, EC 3.6.1.66). Catalysed by XTP/dITP diphosphohydrolase: PEPE_1256.
  IDP <=> ITP. ATP + IDP <=> ADP + ITP (R00722, EC 2.7.4.6). Catalysed by nucleoside-diphosphate kinase: PEPE_1051, PEPE_1644.
  dAMP <=> dADP. ATP + dAMP <=> ADP + dADP (R01547, EC 2.7.4.3). Catalysed by adenylate kinase: PEPE_1397.

This pathway is Nucleotide metabolism - Pediococcus pentosaceus ATCC 25745.
KEGG pathway ppe01232
Class: Pathway map

Modules complete in this genome:
  Adenine ribonucleotide biosynthesis, IMP => ADP,ATP (M00049)
  Guanine ribonucleotide biosynthesis, IMP => GDP,GTP (M00050)
  Pyrimidine ribonucleotide biosynthesis, UMP => UDP/UTP,CDP/CTP (M00052)
  Deoxyribonucleotide biosynthesis, ADP/GDP/CDP/UDP => dATP/dGTP/dCTP/dUTP (M00053)
  Pyrimidine deoxyribonucleotide biosynthesis, UDP => dTTP (M00938)
